Phenylalanine, tyrosine and tryptophan biosynthesis in an organism or community that the file does not name
Subsystem of bin10.mdl (vicru93/Community-scale-metabolic-modelling-in-AD), a genome-scale metabolic model of an organism or community that the file does not name. It holds 18 reactions and 34 genes.
The model file names no subsystems; reactions are grouped by the subsystem or pathway that their identifiers have in BiGG, VMH, KEGG or MetaCyc, so a group may be only a fragment of its pathway.

1. ATP:shikimate 3-phosphotransferase, EC 2.7.1.71
   ATP + Shikimate -> ADP + H+ + 3-phosphoshikimate  (cytosol)
   Genes: bin10.fa_assembly.RAST.CDS.2046_mRNA and bin10.fa_assembly.RAST.CDS.959 and bin10.fa_assembly.RAST.CDS.959_mRNA and bin10.fa_assembly.RAST.CDS.2046
   Rhea 13124; KEGG R02412; MetaNetX MNXR104379

2. Phosphoenolpyruvate:3-phosphoshikimate 5-O-(1-carboxyvinyl)-transferase, EC 2.5.1.19
   Phosphoenolpyruvate + 3-phosphoshikimate <-> Phosphate + 5-O--1-Carboxyvinyl-3-phosphoshikimate  (cytosol)
   Genes: bin10.fa_assembly.RAST.CDS.2050 and bin10.fa_assembly.RAST.CDS.2050_mRNA
   Rhea 21259; KEGG R03460; MetaNetX MNXR103226

3. 5-O-(1-Carboxyvinyl)-3-phosphoshikimate phosphate-lyase (chorismate-forming), EC 4.2.3.5
   5-O--1-Carboxyvinyl-3-phosphoshikimate -> Phosphate + Chorismate  (cytosol)
   Genes: bin10.fa_assembly.RAST.CDS.2051_mRNA and bin10.fa_assembly.RAST.CDS.2051
   Rhea 21023, 21021; KEGG R01714; MetaNetX MNXR96709

4. Chorismate pyruvate-lyase (amino-accepting), EC 4.1.3.27
   L-Glutamine + Chorismate -> Pyruvate + L-Glutamate + H+ + Anthranilate  (cytosol)
   Genes: bin10.fa_assembly.RAST.CDS.382 and bin10.fa_assembly.RAST.CDS.382_mRNA and bin10.fa_assembly.RAST.CDS.381 and bin10.fa_assembly.RAST.CDS.381_mRNA
   Rhea 21735; KEGG R00986; MetaNetX MNXR95843

5. N-(5-Phospho-D-ribosyl)anthranilate:pyrophosphate phosphoribosyl-transferase, EC 2.4.2.18
   Anthranilate + PRPP -> PPi + H+ + N-5-phosphoribosyl-anthranilate  (cytosol)
   Genes: bin10.fa_assembly.RAST.CDS.383_mRNA and bin10.fa_assembly.RAST.CDS.383
   Rhea 11771; KEGG R01073; MetaNetX MNXR95842

6. N-(5-Phospho-beta-D-ribosyl)anthranilate ketol-isomerase, EC 5.3.1.24
   N-5-phosphoribosyl-anthranilate <-> 1-(2-carboxyphenylamino)-1-deoxyribulose 5-phosphate  (cytosol)
   Genes: bin10.fa_assembly.RAST.CDS.385_mRNA and bin10.fa_assembly.RAST.CDS.385
   Rhea 21543, 21541; KEGG R03509; MetaNetX MNXR103156

7. 1-(2-Carboxyphenylamino)-1-deoxy-D-ribulose-5-phosphate carboxy-lyase(cyclizing), EC 4.1.1.48
   H+ + 1-(2-carboxyphenylamino)-1-deoxyribulose 5-phosphate -> H2O + CO2 + Indoleglycerol phosphate  (cytosol)
   Genes: bin10.fa_assembly.RAST.CDS.384 and bin10.fa_assembly.RAST.CDS.384_mRNA
   Rhea 23479, 23477; KEGG R03508; MetaNetX MNXR100814

8. (1S,2R)-1-C-(indol-3-yl)glycerol 3-phosphate D-glyceraldehyde-3-phosphate-lyase, EC 4.2.1.20, 4.1.2.8
   Indoleglycerol phosphate <-> Glyceraldehyde3-phosphate + indol  (cytosol)
   Genes: bin10.fa_assembly.RAST.CDS.1500 and bin10.fa_assembly.RAST.CDS.386_mRNA and bin10.fa_assembly.RAST.CDS.1501_mRNA and bin10.fa_assembly.RAST.CDS.1500_mRNA and bin10.fa_assembly.RAST.CDS.386 and bin10.fa_assembly.RAST.CDS.1501
   Rhea 14084; KEGG R02340; MetaNetX MNXR99889

9. L-serine hydro-lyase (adding indole; L-tryptophan-forming), EC 4.2.1.20, 4.2.1.122
   L-Serine + indol -> H2O + L-Tryptophan  (cytosol)
   Genes: bin10.fa_assembly.RAST.CDS.1500 and bin10.fa_assembly.RAST.CDS.386_mRNA and bin10.fa_assembly.RAST.CDS.1501_mRNA and bin10.fa_assembly.RAST.CDS.1500_mRNA and bin10.fa_assembly.RAST.CDS.386 and bin10.fa_assembly.RAST.CDS.1501
   Rhea 26435, 26437; KEGG R00674; MetaNetX MNXR104946

10. Chorismate pyruvatemutase, EC 5.4.99.5
   Chorismate -> Prephenate  (cytosol)
   Genes: bin10.fa_assembly.RAST.CDS.2052 or bin10.fa_assembly.RAST.CDS.2052
   Rhea 13900; KEGG R01715; MetaNetX MNXR96708

11. Prephenate:NAD+ oxidoreductase(decarboxylating), EC 1.3.1.12
   NAD + Prephenate -> NADH + CO2 + p-hydroxyphenylpyruvate  (cytosol)
   Genes: bin10.fa_assembly.RAST.CDS.2048 or (bin10.fa_assembly.RAST.CDS.2050 and bin10.fa_assembly.RAST.CDS.2050_mRNA)
   Rhea 13870, 13872; KEGG R01728; MetaNetX MNXR103121

12. Prephenate:NADP+ oxidoreductase(decarboxylating), EC 1.3.1.13
   NADP + Prephenate -> NADPH + CO2 + p-hydroxyphenylpyruvate  (cytosol)
   Genes: bin10.fa_assembly.RAST.CDS.2048
   Rhea 21643; KEGG R01730; MetaNetX MNXR103122

13. prephenate hydro-lyase (decarboxylating; phenylpyruvate-forming), EC 4.2.1.91, 4.2.1.51
   H+ + Prephenate -> H2O + CO2 + Phenylpyruvate  (cytosol)
   Genes: bin10.fa_assembly.RAST.CDS.2052 or bin10.fa_assembly.RAST.CDS.2052
   Rhea 21651; KEGG R01373; MetaNetX MNXR126086, MNXR138717

14. chorismate pyruvate-lyase (amino-accepting; anthranilate-forming), EC 4.1.3.27
   NH3 + Chorismate -> H2O + Pyruvate + H+ + Anthranilate  (cytosol)
   Genes: bin10.fa_assembly.RAST.CDS.382 and bin10.fa_assembly.RAST.CDS.382_mRNA and bin10.fa_assembly.RAST.CDS.381 and bin10.fa_assembly.RAST.CDS.381_mRNA
   KEGG R00985; MetaNetX MNXR95844

15. Shikimate:NADP+ 3-oxidoreductase, EC 1.1.1.282, 1.1.1.25
   NADP + Shikimate <-> NADPH + H+ + 3-Dehydroshikimate  (cytosol)
   Genes: bin10.fa_assembly.RAST.CDS.2045_mRNA and bin10.fa_assembly.RAST.CDS.2045
   Rhea 17739, 17740; KEGG R02413; MetaNetX MNXR104378

16. Phosphoenolpyruvate:D-erythrose-4-phosphate C-(1-carboxyvinyl)transferase (phosphate hydrolysing, 2-carboxy-2-oxoethyl-forming), EC 4.1.2.15, 2.5.1.54
   H2O + Phosphoenolpyruvate + D-Erythrose4-phosphate -> Phosphate + DAHP  (cytosol)
   Genes: bin10.fa_assembly.RAST.CDS.2047_mRNA and bin10.fa_assembly.RAST.CDS.2047
   Rhea 14720; KEGG R01826; MetaNetX MNXR97218

17. 2-Dehydro-3-deoxy-D-arabino-heptonate 7-phosphate phosphate-lyase (cyclyzing), EC 4.2.3.4
   DAHP -> Phosphate + 5-Dehydroquinate  (cytosol)
   Genes: bin10.fa_assembly.RAST.CDS.2049_mRNA and bin10.fa_assembly.RAST.CDS.2049
   Rhea 21969, 21971; KEGG R03083; MetaNetX MNXR97447

18. 3-Dehydroquinate hydro-lyase, EC 4.2.1.10
   5-Dehydroquinate -> H2O + 3-Dehydroshikimate  (cytosol)
   Genes: bin10.fa_assembly.RAST.CDS.163 and bin10.fa_assembly.RAST.CDS.163_mRNA
   Rhea 21099; KEGG R03084; MetaNetX MNXR97449

Genes: bin10.fa_assembly.RAST.CDS.1500, bin10.fa_assembly.RAST.CDS.386_mRNA, bin10.fa_assembly.RAST.CDS.1501_mRNA, bin10.fa_assembly.RAST.CDS.1500_mRNA, bin10.fa_assembly.RAST.CDS.386, bin10.fa_assembly.RAST.CDS.1501, bin10.fa_assembly.RAST.CDS.2046_mRNA, bin10.fa_assembly.RAST.CDS.959, bin10.fa_assembly.RAST.CDS.959_mRNA, bin10.fa_assembly.RAST.CDS.2046, bin10.fa_assembly.RAST.CDS.2048, bin10.fa_assembly.RAST.CDS.2050, bin10.fa_assembly.RAST.CDS.2050_mRNA, bin10.fa_assembly.RAST.CDS.2049_mRNA, bin10.fa_assembly.RAST.CDS.2049, bin10.fa_assembly.RAST.CDS.382, bin10.fa_assembly.RAST.CDS.382_mRNA, bin10.fa_assembly.RAST.CDS.381, bin10.fa_assembly.RAST.CDS.381_mRNA, bin10.fa_assembly.RAST.CDS.2052, bin10.fa_assembly.RAST.CDS.2045_mRNA, bin10.fa_assembly.RAST.CDS.2045, bin10.fa_assembly.RAST.CDS.2051_mRNA, bin10.fa_assembly.RAST.CDS.2051, bin10.fa_assembly.RAST.CDS.385_mRNA, bin10.fa_assembly.RAST.CDS.385, bin10.fa_assembly.RAST.CDS.383_mRNA, bin10.fa_assembly.RAST.CDS.383, bin10.fa_assembly.RAST.CDS.163, bin10.fa_assembly.RAST.CDS.163_mRNA, bin10.fa_assembly.RAST.CDS.2047_mRNA, bin10.fa_assembly.RAST.CDS.2047, bin10.fa_assembly.RAST.CDS.384, bin10.fa_assembly.RAST.CDS.384_mRNA